Cardiolipin Biosynthesis CL(8:0/i-13:0/i-14:0/16:0) (SMP0432949)

Organism: Mus musculus
Category: Metabolite Pathway / Metabolic

Description:
Cardiolipin (CL) is an important component of the inner mitochondrial membrane where it constitutes about 20% of the total lipid composition. It is essential for the optimal function of numerous enzymes that are involved in mitochondrial energy metabolism (Wikipedia). Cardiolipin biosynthesis occurs mainly in the mitochondria, but there also exists an alternative synthesis route for CDP-diacylglycerol that takes place in the endoplasmic reticulum. This second route may supplement this pathway. All membrane-localized enzymes are coloured dark green in the image. First, dihydroxyacetone phosphate (or glycerone phosphate) from glycolysis is used by the cytosolic enzyme glycerol-3-phosphate dehydrogenase [NAD(+)] to synthesize sn-glycerol 3-phosphate. Second, the mitochondrial outer membrane enzyme glycerol-3-phosphate acyltransferase esterifies an acyl-group to the sn-1 position of sn-glycerol 3-phosphate to form 1-acyl-sn-glycerol 3-phosphate (lysophosphatidic acid or LPA). Third, the enzyme 1-acyl-sn-glycerol-3-phosphate acyltransferase converts LPA into phosphatidic acid (PA or 1,2-diacyl-sn-glycerol 3-phosphate) by esterifying an acyl-group to the sn-2 position of the glycerol backbone. PA is then transferred to the inner mitochondrial membrane to continue cardiolipin synthesis. Fourth, magnesium-dependent phosphatidate cytidylyltransferase catalyzes the conversion of PA into CDP-diacylglycerol. Fifth, CDP-diacylglycerol--glycerol-3-phosphate 3-phosphatidyltransferase synthesizes phosphatidylglycerophosphate (PGP). Sixth, phosphatidylglycerophosphatase and protein-tyrosine phosphatase dephosphorylates PGP to form phosphatidylglycerol (PG). Last, cardiolipin synthase catalyzes the synthesis of cardiolipin by transferring a phosphatidyl group from a second CDP-diacylglycerol to PG. It requires a divalent metal cation cofactor.

References:
PMID 3027100, PMID 3755721, PMID 3015943, PMID 1721057, PMID 16682971, PMID 16141072